One subsystem of SRR9275468.asm1 (Gibbons-Lab/2021_microbiome_course_data), a genome-scale metabolic model of an organism or community that the file does not name: 4 reactions and 2 genes.
The model file names no subsystems; reactions are grouped by the subsystem or pathway that their identifiers have in BiGG, VMH, KEGG or MetaCyc, so a group may be only a fragment of its pathway.

reaction | equation | compartment | EC | gene rule | PMID
Alpha-glucuronidase, de-branching xylan | H2O + Xylan (4 backbone units, 1 glcur side chain) ⇌ D-Glucuronate + Xylotetraose | cytosol | - | - | -
Exo-xylosidase | 3 H2O + Xylotetraose ⇌ 4 D-Xylose | cytosol | - | k79_184_54 or k79_400_4 | -
Exo-xylosidase | 2 H2O + Xylotriose ⇌ 3 D-Xylose | cytosol | - | k79_184_54 or k79_400_4 | -
Exo-xylosidase | H2O + Xylobiose ⇌ 2 D-Xylose | cytosol | - | k79_184_54 or k79_400_4 | -

Subsystem: Xylan Metabolism